One subsystem of Path2Models BMID000000142698, a genome-scale metabolic model of Corynebacterium ulcerans 809: 6 reactions and 5 genes.
The model assigns no subsystems; reactions are grouped by the KEGG pathway of their KEGG reaction, so a group may be only a fragment of its pathway. Arrows are two-way because the pipeline did not curate directions.

1. L-Phenylalanine:2-oxoglutarate aminotransferase, EC 2.6.1.1, 2.6.1.24, 2.6.1.42, 2.6.1.5, 2.6.1.57, 2.6.1.58, 2.6.1.60, 2.6.1.7, 2.6.1.9
   2-oxoglutarate + L-phenylalanine ⇌ keto-phenylpyruvate + L-glutamate  (intracellular)
   Genes: hisC [CULC809_00168] or CULC809_RS07510 [CULC809_01464] or cobC [CULC809_01576]
   KEGG R00694

2. L-phenylalanine:NAD+ oxidoreductase (deaminating), EC 1.4.1.20, 1.4.1.9
   H2O + NAD(+) + L-phenylalanine ⇌ H(+) + NADH(2-) + NH4(+) + keto-phenylpyruvate  (intracellular)
   Genes: hisC [CULC809_00168] or CULC809_RS07510 [CULC809_01464] or cobC [CULC809_01576]
   KEGG R00688

3. L-Phenylalanine:oxygen oxidoreductase (deaminating), EC 1.4.3.2
   H2O + dioxygen + L-phenylalanine ⇌ NH4(+) + keto-phenylpyruvate + hydrogen peroxide  (intracellular)
   Genes: hisC [CULC809_00168] or CULC809_RS07510 [CULC809_01464] or cobC [CULC809_01576]
   KEGG R00689

4. L-phenylalanine:pyruvate aminotransferase, EC 2.6.1.58
   pyruvate + L-phenylalanine ⇌ keto-phenylpyruvate + L-alanine zwitterion  (intracellular)
   Genes: hisC [CULC809_00168] or CULC809_RS07510 [CULC809_01464] or cobC [CULC809_01576]
   KEGG R00692

5. N-Benzoylglycine amidohydrolase, EC 3.5.1.32
   benzoate + glycine ⇌ N-benzoylglycine + H2O  (intracellular)
   Genes: CULC809_RS07435 [CULC809_01449]
   KEGG R01424

6. (3S)-3-hydroxyacyl-CoA hydro-lyase, EC 4.2.1.17
   H2O + 2,3-didehydroadipoyl-CoA ⇌ 3-hydroxyadipyl-CoA  (intracellular)
   Genes: CULC809_RS03355 [CULC809_00654]
   KEGG R06942

Genes: hisC, CULC809_RS07510, cobC, CULC809_RS07435, CULC809_RS03355

Subsystem: Phenylalanine metabolism